Exchange/demand reaction in Akkermansia muciniphila
Subsystem of Akkermansia muciniphila ATCC BAA-835 (cgj-tang/MAMBO_MCMC_run), a genome-scale metabolic model of Akkermansia muciniphila. It holds 30 reactions and 95 genes.
The model file names no subsystems; reactions are grouped by the subsystem or pathway that their identifiers have in BiGG, VMH, KEGG or MetaCyc, so a group may be only a fragment of its pathway.

1. DM atp(c) (DM_atp_c_)
   ATP + H2O → ADP + H+ + phosphate  (cytosol)

2. DNA replication (dreplication)
   → DNA replication  (cytosol)
   Genes: 349741.23.peg.1519 and 349741.23.peg.1518 and 349741.23.peg.1928 and 349741.23.peg.959 and 349741.23.peg.435 and 349741.23.peg.1588 and 349741.23.peg.2211 and 349741.23.peg.713 and 349741.23.peg.1408 and 349741.23.peg.5 and 349741.23.peg.1448 and 349741.23.peg.966 and 349741.23.peg.53 and 349741.23.peg.15 and 349741.23.peg.160

3. Protein biosynthesis (pbiosynthesis)
   → Protein biosynthesis  (cytosol)
   Genes: 349741.23.peg.942 and 349741.23.peg.1101 and 349741.23.peg.1102 and 349741.23.peg.1098 and 349741.23.peg.357 and 349741.23.peg.120 and 349741.23.peg.1218 and 349741.23.peg.1099 and 349741.23.peg.355 and 349741.23.peg.356 and 349741.23.peg.1687 and 349741.23.peg.808 and 349741.23.peg.2052 and 349741.23.peg.87 and 349741.23.peg.2370 and 349741.23.peg.559 and 349741.23.peg.362 and 349741.23.peg.350 and 349741.23.peg.1960 and 349741.23.peg.789 and 349741.23.peg.479 and 349741.23.peg.505 and 349741.23.peg.2371 and 349741.23.peg.2110 and 349741.23.peg.173 and 349741.23.peg.1685 and 349741.23.peg.1103 and 349741.23.peg.1150 and 349741.23.peg.1640 and 349741.23.peg.1457 and 349741.23.peg.353 and 349741.23.peg.1483 and 349741.23.peg.1458 and 349741.23.peg.1232 and 349741.23.peg.1844 and 349741.23.peg.1845 and 349741.23.peg.316 and 349741.23.peg.2517 and 349741.23.peg.506 and 349741.23.peg.358 and 349741.23.peg.1742 and 349741.23.peg.349 and 349741.23.peg.348 and 349741.23.peg.229 and 349741.23.peg.2499 and 349741.23.peg.352 and 349741.23.peg.1097 and 349741.23.peg.1100 and 349741.23.peg.255 and 349741.23.peg.1641 and 349741.23.peg.1621 and 349741.23.peg.2239 and 349741.23.peg.345 and 349741.23.peg.2111 and 349741.23.peg.1233 and 349741.23.peg.645 and 349741.23.peg.445 and 349741.23.peg.359 and 349741.23.peg.351 and 349741.23.peg.1953 and 349741.23.peg.504 and 349741.23.peg.1421 and 349741.23.peg.1231 and 349741.23.peg.2580 and 349741.23.peg.360 and 349741.23.peg.240 and 349741.23.peg.1823 and 349741.23.peg.121 and 349741.23.peg.321 and 349741.23.peg.1782 and 349741.23.peg.560

4. RNA transcription (rtranscription)
   → RNA transcription  (cytosol)
   Genes: 349741.23.peg.1940 and 349741.23.peg.1929 and 349741.23.peg.1482 and 349741.23.peg.1781 and 349741.23.peg.290 and 349741.23.peg.1228 and 349741.23.peg.697 and 349741.23.peg.1229 and 349741.23.peg.1133

Boundary reactions, cytosol, leaves the system: 4-Hydroxy-benzyl alcohol; S-Adenosyl-4-methylthio-2-oxobutanoate; Biotin; cardiolipin (tetraoctadecanoyl, n-C18:0); cardiolipin (14-methyl-hexadecanoyl, anteiso-C17); cardiolipin (15-methyl-hexadecanoyl, iso-C17); 5-Deoxyadenosine; KDO(2)-lipid IV(A) with laurate.

Boundary reactions, extracellular, leaves the system: protein-linked serine or threonine residue (O-glycosylation site); T antigen (core 1); Tn antigen; Core 2; Core 3; Core 4; Core 5; Core 6; Core 7; Core 8; disialyl-T antigen; F1alpha; GlcNAc-alpha-1,4-Core 1; GlcNAc-alpha-1,4-Core 2; Lead; sialyl-T antigen; sialyl-Tn antigen.

Boundary reactions, cytosol, both ways: Sulfur.

Genes: 349741.23.peg.1519, 349741.23.peg.1518, 349741.23.peg.1928, 349741.23.peg.959, 349741.23.peg.435, 349741.23.peg.1588, 349741.23.peg.2211, 349741.23.peg.713, 349741.23.peg.1408, 349741.23.peg.5, 349741.23.peg.1448, 349741.23.peg.966, 349741.23.peg.53, 349741.23.peg.15, 349741.23.peg.160, 349741.23.peg.942, 349741.23.peg.1101, 349741.23.peg.1102, 349741.23.peg.1098, 349741.23.peg.357, 349741.23.peg.120, 349741.23.peg.1218, 349741.23.peg.1099, 349741.23.peg.355, 349741.23.peg.356, 349741.23.peg.1687, 349741.23.peg.808, 349741.23.peg.2052, 349741.23.peg.87, 349741.23.peg.2370, 349741.23.peg.559, 349741.23.peg.362, 349741.23.peg.350, 349741.23.peg.1960, 349741.23.peg.789, 349741.23.peg.479, 349741.23.peg.505, 349741.23.peg.2371, 349741.23.peg.2110, 349741.23.peg.173, 349741.23.peg.1685, 349741.23.peg.1103, 349741.23.peg.1150, 349741.23.peg.1640, 349741.23.peg.1457, 349741.23.peg.353, 349741.23.peg.1483, 349741.23.peg.1458, 349741.23.peg.1232, 349741.23.peg.1844, 349741.23.peg.1845, 349741.23.peg.316, 349741.23.peg.2517, 349741.23.peg.506, 349741.23.peg.358, 349741.23.peg.1742, 349741.23.peg.349, 349741.23.peg.348, 349741.23.peg.229, 349741.23.peg.2499, 349741.23.peg.352, 349741.23.peg.1097, 349741.23.peg.1100, 349741.23.peg.255, 349741.23.peg.1641, 349741.23.peg.1621, 349741.23.peg.2239, 349741.23.peg.345, 349741.23.peg.2111, 349741.23.peg.1233, 349741.23.peg.645, 349741.23.peg.445, 349741.23.peg.359, 349741.23.peg.351, 349741.23.peg.1953, 349741.23.peg.504, 349741.23.peg.1421, 349741.23.peg.1231, 349741.23.peg.2580, 349741.23.peg.360, 349741.23.peg.240, 349741.23.peg.1823, 349741.23.peg.121, 349741.23.peg.321, 349741.23.peg.1782, 349741.23.peg.560, 349741.23.peg.1940, 349741.23.peg.1929, 349741.23.peg.1482, 349741.23.peg.1781, 349741.23.peg.290, 349741.23.peg.1228, 349741.23.peg.697, 349741.23.peg.1229, 349741.23.peg.1133